Lipopolysaccharide biosynthesis in an organism or community that the file does not name
Subsystem of Ochrobactrum_A_rhizosphaerae_MAG_02_testmultiplegenomes (TheMEMOLab/SalmonMicrobialGenomeAtlas_SMGA), a genome-scale metabolic model of an organism or community that the file does not name. It holds 30 reactions and 10 genes.

reaction | equation | compartment | EC | gene rule | PMID
3-deoxy-D-manno-octulosonic-acid 8-phosphate synthease, reversible | D-Arabinose 5-phosphate + H2O + Phosphoenolpyruvate <=> 3-Deoxy-D-manno-octulosonate 8-phosphate + phosphate | cytosol | - | Ochrobactrum_A_rhizosphaerae_MAG_02__testmultiplegenomes.RAST.CDS.624 | -
3-deoxy-manno-octulosonate-8-phosphatase | H2O + 3-Deoxy-D-manno-octulosonate 8-phosphate => 3-Deoxy-D-manno-2-octulosonate + phosphate | cytosol | 3.1.3.45 | - | -
3-deoxy-manno-octulosonate cytidylyltransferase | CTP + 3-Deoxy-D-manno-2-octulosonate => CMP-3-deoxy-D-manno-octulosonate + Diphosphate | cytosol | 2.7.7.38 | Ochrobactrum_A_rhizosphaerae_MAG_02__testmultiplegenomes.RAST.CDS.2499 | -
3-deoxy-D-manno-octulosonic acid transferase | CMP-3-deoxy-D-manno-octulosonate + KDO-lipid IV(A) <=> CMP + H+ + KDO(2)-lipid IV(A) | cytosol | - | Ochrobactrum_A_rhizosphaerae_MAG_02__testmultiplegenomes.RAST.CDS.3671 | -
Endotoxin Synthesis (lauroyl transferase) | Dodecanoyl-ACP (n-C12:0ACP) + KDO(2)-lipid IV(A) => acyl carrier protein + KDO(2)-lipid IV(A) with laurate | cytosol | 2.3.1.241 | - | -
Endotoxin Synthesis (myristoyl transferase) | KDO(2)-lipid IV(A) with laurate + Myristoyl-ACP (n-C14:0ACP) => acyl carrier protein + KDO(2)-lipid (A) | cytosol | 2.3.1.243 | - | -
heptosyltransferase I (LPS core synthesis) | ADP-L-glycero-D-manno-heptose + KDO(2)-lipid (A) => ADP + H+ + heptosyl-kdo2-lipidA | cytosol | 2.4 | - | -
heptosyltransferase II (LPS core synthesis) | ADP-L-glycero-D-manno-heptose + heptosyl-kdo2-lipidA => ADP + H+ + heptosyl-heptosyl-kdo2-lipidA | cytosol | 2 | - | -
LPS heptose kinase I (LPS core synthesis) | ATP + heptosyl-heptosyl-kdo2-lipidA => ADP + H+ + phospho-heptosyl-heptosyl-kdo2-lipidA | cytosol | - | - | -
heptosyltransferase III (LPS core synthesis) | ADP-L-glycero-D-manno-heptose + phospho-heptosyl-heptosyl-kdo2-lipidA => ADP + H+ + heptosyl-phospho-heptosyl-heptosyl-kdo2-lipidA | cytosol | - | - | -
LPS heptose kinase II (LPS core synthesis) | ATP + heptosyl-phospho-heptosyl-heptosyl-kdo2-lipidA => ADP + H+ + phospho-heptosyl-phospho-heptosyl-heptosyl-kdo2-lipidA | cytosol | - | - | -
3-deoxy-D-manno-octulosonic acid transferase III (LPS core biosynthesis) | CMP-3-deoxy-D-manno-octulosonate + phospho-heptosyl-phospho-heptosyl-heptosyl-kdo2-lipidA => CMP + H+ + kdo-phospho-heptosyl-phospho-heptosyl-heptosyl-kdo2-lipidA | cytosol | - | - | -
rhamnosyltransferase I (LPS core biosynthesis) | dTDP-L-rhamnose + kdo-phospho-heptosyl-phospho-heptosyl-heptosyl-kdo2-lipidA => dTDP + H+ + inner core oligosaccharide lipid A (E coli) | cytosol | - | - | -
glucosyltransferase I (LPS core synthesis) | inner core oligosaccharide lipid A (E coli) + UDPglucose => glucosyl-inner core oligosaccharide lipid A + H+ + UDP | cytosol | - | - | -
galactosyltransferase I (LPS core synthesis) | glucosyl-inner core oligosaccharide lipid A + UDPglucose => galactosyl-glucosyl-inner core oligosaccharide lipid A + H+ + UDP | cytosol | - | - | -
glucosyltransferase II (LPS core synthesis) | galactosyl-glucosyl-inner core oligosaccharide lipid A + UDPglucose => glucosyl-galactosyl-glucosyl-inner core oligosaccharide lipid A + H+ + UDP | cytosol | - | - | -
glucosyltransferase III (LPS core synthesis) | glucosyl-galactosyl-glucosyl-inner core oligosaccharide lipid A + UDPglucose => glucosyl-glucosyl-galactosyl-glucosyl-inner core oligosaccharide lipid A + H+ + UDP | cytosol | - | - | -
heptosyltransferase IV (LPS core synthesis) | ADP-L-glycero-D-manno-heptose + glucosyl-glucosyl-galactosyl-glucosyl-inner core oligosaccharide lipid A => ADP + core oligosaccharide lipid A + H+ | cytosol | 2.4.1.56 | - | -
3-deoxy-D-manno-octulosonic acid transferase | CMP-3-deoxy-D-manno-octulosonate + 2,3,23-Tetrakis(beta-hydroxymyristoyl)-D-glucosaminyl-1,6-beta-D-glucosamine 1,4-bisphosphate => CMP + H+ + KDO-lipid IV(A) | cytosol | 2.4.99.12 | Ochrobactrum_A_rhizosphaerae_MAG_02__testmultiplegenomes.RAST.CDS.3671 | -
sedoheptulose 7-phosphate isomerase (reversible) | Sedoheptulose 7-phosphate <=> D-Glycero-D-manno-heptose 7-phosphate | cytosol | - | - | -
D-glycero-D-manno-heptose 7-phosphate kinase | ATP + D-Glycero-D-manno-heptose 7-phosphate => ADP + D-Glycero-D-manno-heptose 1,7-bisphosphate + H+ | cytosol | - | - | -
D-glycero-D-manno-heptose 1,7-bisphosphate phosphatase | D-Glycero-D-manno-heptose 1,7-bisphosphate + H2O => D-Glycero-D-manno-heptose 1-phosphate + phosphate | cytosol | - | - | -
D-glycero-D-manno-hepose 1-phosphate adenyltransferase | ATP + D-Glycero-D-manno-heptose 1-phosphate + H+ => ADP-D-glycero-D-manno-heptose + Diphosphate | cytosol | 2.7.7.70 | - | -
ADP-D-glycero-D-manno-heptose epimerase | ADP-D-glycero-D-manno-heptose => ADP-L-glycero-D-manno-heptose | cytosol | 5.1.3.20 | - | -
dTDP-4-dehydrorhamnose reductase, reversible | dTDP-4-dehydro-6-deoxy-L-mannose(2-) + H+ + NADPH <=> dTDP-L-rhamnose + NADP+ | cytosol | - | - | -
UDP-3-O-acetylglucosamine deacetylase | H2O + UDP-3-O-(3-hydroxytetradecanoyl)-N-acetylglucosamine => Acetate + UDP-3-O-(3-hydroxytetradecanoyl)-D-glucosamine | cytosol | 3.5.1.108 | Ochrobactrum_A_rhizosphaerae_MAG_02__testmultiplegenomes.RAST.CDS.2385 | -
UDP-3-O-(3-hydroxymyristoyl)glucosamine acyltransferase | (R)-3-Hydroxytetradecanoyl-[acyl-carrier protein] + UDP-3-O-(3-hydroxytetradecanoyl)-D-glucosamine => acyl carrier protein + H+ + UDP-2,3-bis(3-hydroxytetradecanoyl)glucosamine | cytosol | 2.3.1.191 | Ochrobactrum_A_rhizosphaerae_MAG_02__testmultiplegenomes.RAST.CDS.1242 | -
Lipid A disaccaride synthase | 2,3-Bis(3-hydroxytetradecanoyl)-beta-D-glucosaminyl 1-phosphate + UDP-2,3-bis(3-hydroxytetradecanoyl)glucosamine => H+ + Lipid A Disaccharide + UDP | cytosol | 2.4.1.182 | Ochrobactrum_A_rhizosphaerae_MAG_02__testmultiplegenomes.RAST.CDS.3106 or Ochrobactrum_A_rhizosphaerae_MAG_02__testmultiplegenomes.RAST.CDS.620 | -
Tetraacyldisaccharide 4kinase | ATP + Lipid A Disaccharide => ADP + H+ + 2,3,23-Tetrakis(beta-hydroxymyristoyl)-D-glucosaminyl-1,6-beta-D-glucosamine 1,4-bisphosphate | cytosol | 2.7.1.130 | Ochrobactrum_A_rhizosphaerae_MAG_02__testmultiplegenomes.RAST.CDS.3670 | -
UDP-sugar hydrolase | H2O + UDP-2,3-bis(3-hydroxytetradecanoyl)glucosamine => 2 H+ + 2,3-Bis(3-hydroxytetradecanoyl)-beta-D-glucosaminyl 1-phosphate + UMP | cytosol | 3.6.1.54 | Ochrobactrum_A_rhizosphaerae_MAG_02__testmultiplegenomes.RAST.CDS.1245 or Ochrobactrum_A_rhizosphaerae_MAG_02__testmultiplegenomes.RAST.CDS.619 | -